De Novo Triacylglycerol Biosynthesis TG(22:0/i-19:0/a-25:0) (SMP0036698, PW037600)

Organism: Homo sapiens
Category: Metabolic

Summary
A triglyceride (TG, triacylglycerol, TAG, or triacylglyceride) is an ester derived from glycerol and three fatty acids. Triglycerides are the main constituents of body fat in humans and other animals, as well as vegetable fat. They are also present in the blood to enable the bidirectional transference of adipose fat and blood glucose from the liver, and are a major component of human skin oils. (Wikipedia) De novo biosynthesis of triglycerides is also known as the phosphatidic acid pathway, and it is mainly associated with the liver and adipose tissue. All membrane-localized enzymes are coloured dark green in the image. First, dihydroxyacetone phosphate (or glycerone phosphate) from glycolysis is used by the cytosolic enzyme glycerol-3-phosphate dehydrogenase [NAD(+)] to synthesize sn-glycerol 3-phosphate. Second, the mitochondrial outer membrane enzyme glycerol-3-phosphate acyltransferase esterifies an acyl-group to the sn-1 position of sn-glycerol 3-phosphate to form 1-acyl-sn-glycerol 3-phosphate (lysophosphatidic acid or LPA). The next three steps are localized to the endoplasmic reticulum membrane. The enzyme 1-acyl-sn-glycerol-3-phosphate acyltransferase converts LPA into phosphatidic acid (1,2-diacyl-sn-glycerol 3-phosphate) by esterifying an acyl-group to the sn-2 position of the glycerol backbone. Next, magnesium-dependent phosphatidate phosphatase catalyzes the conversion of phosphatidic acid into diacylglycerol. Last, the enzyme diacylglycerol O-acyltransferase synthesizes triacylglycerol from diacylglycerol and a fatty acyl-CoA.

Reactions
1. NADH + Dihydroxyacetone phosphate + Hydrogen Ion => NAD + Glycerol 3-phosphate; catalysed by Glycerol-3-phosphate dehydrogenase [NAD(+)], cytoplasmic (GPD1)
2. Docosanoyl-CoA + Glycerol 3-phosphate => Coenzyme A + LPA(22:0/0:0); catalysed by Glycerol-3-phosphate acyltransferase 1, mitochondrial (GPAM)
3. Isononadecanoyl-CoA + LPA(22:0/0:0) => Coenzyme A + PA(22:0/i-19:0); catalysed by 1-acyl-sn-glycerol-3-phosphate acyltransferase alpha (AGPAT1)
4. Water + PA(22:0/i-19:0) => DG(22:0/i-19:0/0:0) + Phosphate; catalysed by Phosphatidate phosphatase LPIN1 (LPIN1)
5. Anteisopentacosanoyl-CoA + DG(22:0/i-19:0/0:0) => Coenzyme A + TG(22:0/i-19:0/a-25:0); catalysed by Diacylglycerol O-acyltransferase 1 (DGAT1)

Linked pathways
Glycolysis via Dihydroxyacetone phosphate

Proteins
Glycerol-3-phosphate acyltransferase 1, mitochondrial (GPAM, Q9HCL2); Glycerol-3-phosphate dehydrogenase [NAD(+)], cytoplasmic (GPD1, P21695); 1-acyl-sn-glycerol-3-phosphate acyltransferase alpha (AGPAT1, Q99943); Diacylglycerol O-acyltransferase 1 (DGAT1, O75907); Phosphatidate phosphatase LPIN1 (LPIN1, Q14693)

Metabolites
Anteisopentacosanoyl-CoA; Coenzyme A; DG(22:0/i-19:0/0:0); Dihydroxyacetone phosphate; Docosanoyl-CoA; Glycerol 3-phosphate; Hydrogen Ion; Isononadecanoyl-CoA; LPA(22:0/0:0); NAD; NADH; PA(22:0/i-19:0); Phosphate; TG(22:0/i-19:0/a-25:0); Water

References
PMID 18238778, PMID 21873652, PMID 16214399, PMID 8944226, PMID 24549054, PMID 7772607, PMID 14702039, PMID 17974005